Thiamine metabolism in Yersinia pestis bv. Medievalis (strain Harbin 35)
Subsystem of Path2Models BMID000000142777, a genome-scale metabolic model of Yersinia pestis bv. Medievalis (strain Harbin 35). It holds 10 reactions and 9 genes.
The model assigns no subsystems; reactions are grouped by the KEGG pathway of their KEGG reaction, so a group may be only a fragment of its pathway. Arrows are two-way because the pipeline did not curate directions.

- L-cysteine zwitterion + [Enzyme]-cysteine <=> L-alanine zwitterion + [Enzyme]-S-sulfanylcysteine in the intracellular. L-cysteine:[ThiI] sulfurtransferase (EC 2.8.1.7), encoded by YPC_2034 or YPC_2174 or YPC_3092.
- [Enzyme]-S-sulfanylcysteine + C15813 <=> C15814 in the intracellular. R07461, encoded by YPC_3458.
- 2-Methyl-4-amino-5-hydroxymethylpyrimidine diphosphate + ADP <=> ATP + 4-amino-2-methyl-5-phosphonatomethylpyrimidine(2-) in the intracellular. ATP:4-amino-2-methyl-5-phosphomethylpyrimidine phosphotransferase (EC 2.7.4.7), encoded by YPC_1261.
- H(+) + ADP + 4-amino-2-methyl-5-phosphonatomethylpyrimidine(2-) <=> ATP + 4-amino-5-hydroxymethyl-2-methylpyrimidine in the intracellular. ATP:4-amino-5-hydroxymethyl-2-methylpyrimidine 5-phosphotransferase (EC 2.7.1.49), encoded by YPC_1261.
- 4-amino-5-hydroxymethyl-2-methylpyrimidine <=> 5-amino-1-(5-phosphonato-D-ribosyl)imidazol-3-ium in the intracellular. R03472, encoded by YPC_0514.
- H(+) + pyruvate + D-glyceraldehyde 3-phosphate <=> CO(2) + 1-deoxy-D-xylulose 5-phosphate(2-) in the intracellular. 1-Deoxy-D-xylulose-5-phosphate pyruvate-lyase (carboxylating) (EC 2.2.1.7), encoded by YPC_3462.
- ATP + thiamine(1+) monophosphate(2-) <=> ADP + Thiamine diphosphate in the intracellular. ATP:thiamin-phosphate phosphotransferase (EC 2.7.4.16), encoded by YPC_3466.
- H2O + Thiamine diphosphate <=> H(+) + thiamine(1+) monophosphate(2-) + phosphate in the intracellular. Thiamin diphosphate phosphohydrolase (EC 3.6.1.15), encoded by YPC_3466.
- H(+) + thiamine(1+) monophosphate(2-) + ADP <=> ATP + Thiamine in the intracellular. ATP:thiamine phosphotransferase (EC 2.7.1.89), encoded by YPC_1714.
- H2O + thiamine(1+) monophosphate(2-) <=> phosphate + Thiamine in the intracellular. thiamin monophosphate phosphohydrolase (EC 3.1.3.-), encoded by YPC_1714.

Genes: YPC_3466, YPC_1714, YPC_3458, YPC_2034, YPC_2174, YPC_3092, YPC_0514, YPC_1261, YPC_3462